Biosynthesis of secondary metabolites - Brucella vulpis (part 1 of 2)
KEGG pathway bvl01110
Organism: Brucella vulpis (Prokaryotes > Bacteria > Alphaproteobacteria > Brucella)
Genes are placed on KEGG's reference pathway by orthology. The organism may not use every step.
Class: Pathway map

[Valine/isoleucine biosynthesis, pyruvate => valine / 2-oxobutanoate => isoleucine (module M00019, complete in this genome)]
1. Pyruvate <=> (S)-2-Acetolactate. (S)-2-Acetolactate + CO2 <=> 2 Pyruvate (R00226, EC 2.2.1.6). Catalysed by acetolactate synthase I/II/III large subunit: BF3285c1_2200, BF3285c2_0474; acetolactate synthase I/III small subunit: ilvH (BF3285c1_2199).
2. (S)-2-Acetolactate <=> 3-Hydroxy-3-methyl-2-oxobutanoic acid (R05071, EC 1.1.1.86). Catalysed by ketol-acid reductoisomerase: ilvC (BF3285c1_2193).
3. 3-Hydroxy-3-methyl-2-oxobutanoic acid <=> (R)-2,3-Dihydroxy-3-methylbutanoate. (R)-2,3-Dihydroxy-3-methylbutanoate + NADP+ <=> 3-Hydroxy-3-methyl-2-oxobutanoic acid + NADPH + H+ (R04440, EC 1.1.1.86). Catalysed by ketol-acid reductoisomerase: ilvC.
Alternative to steps 2-3: (S)-2-Acetolactate => (R)-2,3-Dihydroxy-3-methylbutanoate. (R)-2,3-Dihydroxy-3-methylbutanoate + NADP+ <=> (S)-2-Acetolactate + NADPH + H+ (R04439, EC 1.1.1.86). Catalysed by ketol-acid reductoisomerase: ilvC.
4. (R)-2,3-Dihydroxy-3-methylbutanoate <=> 3-Methyl-2-oxobutanoic acid. (R)-2,3-Dihydroxy-3-methylbutanoate <=> 3-Methyl-2-oxobutanoic acid + H2O (R04441, EC 4.2.1.9). Catalysed by dihydroxy-acid dehydratase: BF3285c1_0585.
5. 3-Methyl-2-oxobutanoic acid <=> L-Valine. L-Valine + 2-Oxoglutarate <=> 3-Methyl-2-oxobutanoic acid + L-Glutamate (R01214, EC 2.6.1.42). Catalysed by branched-chain amino acid aminotransferase: BF3285c2_0200.
6. New starting compound: 2-Oxobutanoate <=> (S)-2-Aceto-2-hydroxybutanoate. Pyruvate + 2-Oxobutanoate <=> (S)-2-Aceto-2-hydroxybutanoate + CO2 (R08648, EC 2.2.1.6). Catalysed by acetolactate synthase I/II/III large subunit: BF3285c1_2200, BF3285c2_0474; acetolactate synthase I/III small subunit: ilvH.
7. (S)-2-Aceto-2-hydroxybutanoate <=> (R)-3-Hydroxy-3-methyl-2-oxopentanoate (R05069, EC 1.1.1.86). Catalysed by ketol-acid reductoisomerase: ilvC.
8. (R)-3-Hydroxy-3-methyl-2-oxopentanoate <=> (R)-2,3-Dihydroxy-3-methylpentanoate. (R)-2,3-Dihydroxy-3-methylpentanoate + NADP+ <=> (R)-3-Hydroxy-3-methyl-2-oxopentanoate + NADPH + H+ (R05068, EC 1.1.1.86). Catalysed by ketol-acid reductoisomerase: ilvC.
9. (R)-2,3-Dihydroxy-3-methylpentanoate <=> (S)-3-Methyl-2-oxopentanoic acid. (R)-2,3-Dihydroxy-3-methylpentanoate <=> (S)-3-Methyl-2-oxopentanoic acid + H2O (R05070, EC 4.2.1.9). Catalysed by dihydroxy-acid dehydratase: BF3285c1_0585.
10. (S)-3-Methyl-2-oxopentanoic acid <=> L-Isoleucine. L-Isoleucine + 2-Oxoglutarate <=> (S)-3-Methyl-2-oxopentanoic acid + L-Glutamate (R02199, EC 2.6.1.42). Catalysed by branched-chain amino acid aminotransferase: BF3285c2_0200.

[Histidine biosynthesis, PRPP => histidine (module M00026, complete in this genome)]
1. 5-Phospho-alpha-D-ribose 1-diphosphate <=> 1-(5-Phospho-D-ribosyl)-ATP. 1-(5-Phospho-D-ribosyl)-ATP + Diphosphate <=> ATP + 5-Phospho-alpha-D-ribose 1-diphosphate (R01071, EC 2.4.2.17). Catalysed by ATP phosphoribosyltransferase: hisG (BF3285c2_0866); ATP phosphoribosyltransferase regulatory subunit: hisZ (BF3285c2_0865).
2. 1-(5-Phospho-D-ribosyl)-ATP <=> Phosphoribosyl-AMP. 1-(5-Phospho-D-ribosyl)-ATP + H2O <=> Phosphoribosyl-AMP + Diphosphate (R04035, EC 3.6.1.31). Catalysed by phosphoribosyl-ATP pyrophosphohydrolase: hisE (BF3285c1_0777).
3. Phosphoribosyl-AMP <=> 5-(5-Phospho-D-ribosylaminoformimino)-1-(5-phosphoribosyl)-imidazole-4-carboxamide. Phosphoribosyl-AMP + H2O <=> 5-(5-Phospho-D-ribosylaminoformimino)-1-(5-phosphoribosyl)-imidazole-4-carboxamide (R04037, EC 3.5.4.19). Catalysed by phosphoribosyl-AMP cyclohydrolase: hisI (BF3285c1_1892).
4. 5-(5-Phospho-D-ribosylaminoformimino)-1-(5-phosphoribosyl)-imidazole-4-carboxamide <=> N-(5'-Phospho-D-1'-ribulosylformimino)-5-amino-1-(5''-phospho-D-ribosyl)-4-imidazolecarboxamide (R04640, EC 5.3.1.16). Catalysed by phosphoribosylformimino-5-aminoimidazole carboxamide ribotide isomerase: hisA (BF3285c1_0775).
5. N-(5'-Phospho-D-1'-ribulosylformimino)-5-amino-1-(5''-phospho-D-ribosyl)-4-imidazolecarboxamide <=> D-erythro-1-(Imidazol-4-yl)glycerol 3-phosphate. N-(5'-Phospho-D-1'-ribulosylformimino)-5-amino-1-(5''-phospho-D-ribosyl)-4-imidazolecarboxamide + L-Glutamine <=> D-erythro-1-(Imidazol-4-yl)glycerol 3-phosphate + 1-(5'-Phosphoribosyl)-5-amino-4-imidazolecarboxamide + L-Glutamate (R04558, EC 4.3.2.10). Catalysed by imidazole glycerol-phosphate synthase subunit HisF: BF3285c1_0776; imidazole glycerol-phosphate synthase subunit HisH: hisH (BF3285c1_0774).
6. D-erythro-1-(Imidazol-4-yl)glycerol 3-phosphate <=> 3-(Imidazol-4-yl)-2-oxopropyl phosphate. D-erythro-1-(Imidazol-4-yl)glycerol 3-phosphate <=> 3-(Imidazol-4-yl)-2-oxopropyl phosphate + H2O (R03457, EC 4.2.1.19). Catalysed by imidazoleglycerol-phosphate dehydratase: hisB (BF3285c1_0772).
7. 3-(Imidazol-4-yl)-2-oxopropyl phosphate <=> L-Histidinol phosphate. L-Histidinol phosphate + 2-Oxoglutarate <=> 3-(Imidazol-4-yl)-2-oxopropyl phosphate + L-Glutamate (R03243, EC 2.6.1.9). Catalysed by histidinol-phosphate aminotransferase: BF3285c1_0676, BF3285c1_1434.
8. L-Histidinol phosphate <=> L-Histidinol. L-Histidinol phosphate + H2O <=> L-Histidinol + Orthophosphate (R03013, EC 3.1.3.15). Catalysed by histidinol-phosphatase: BF3285c2_0749.
9. L-Histidinol <=> L-Histidinal. L-Histidinol + NAD+ <=> L-Histidinal + NADH + H+ (R03012, EC 1.1.1.23). Catalysed by histidinol dehydrogenase: hisD (BF3285c1_0431).
10. L-Histidinal <=> L-Histidine. L-Histidinal + H2O + NAD+ <=> L-Histidine + NADH + H+ (R01163, EC 1.1.1.23). Catalysed by histidinol dehydrogenase: hisD.

[Shikimate pathway, phosphoenolpyruvate + erythrose-4P => chorismate (module M00022, complete in this genome)]
1. Phosphoenolpyruvate + D-Erythrose 4-phosphate <=> 2-Dehydro-3-deoxy-D-arabino-heptonate 7-phosphate. Phosphoenolpyruvate + D-Erythrose 4-phosphate + H2O <=> 2-Dehydro-3-deoxy-D-arabino-heptonate 7-phosphate + Orthophosphate (R01826, EC 2.5.1.54). Catalysed by 3-deoxy-7-phosphoheptulonate synthase: dhs (BF3285c1_1823).
2. 2-Dehydro-3-deoxy-D-arabino-heptonate 7-phosphate <=> 3-Dehydroquinate. 2-Dehydro-3-deoxy-D-arabino-heptonate 7-phosphate <=> 3-Dehydroquinate + Orthophosphate (R03083, EC 4.2.3.4). Catalysed by 3-dehydroquinate synthase: aroB (BF3285c1_0716).
3. 3-Dehydroquinate <=> 3-Dehydroshikimate. 3-Dehydroquinate <=> 3-Dehydroshikimate + H2O (R03084, EC 4.2.1.10). Catalysed by 3-dehydroquinate dehydratase II: aroQ (BF3285c1_1699).
4. 3-Dehydroshikimate <=> Shikimate. Shikimate + NADP+ <=> 3-Dehydroshikimate + NADPH + H+ (R02413, EC 1.1.1.25). Catalysed by shikimate dehydrogenase: BF3285c1_0759.
5. Shikimate <=> Shikimate 3-phosphate. ATP + Shikimate <=> ADP + Shikimate 3-phosphate (R02412, EC 2.7.1.71). Catalysed by shikimate kinase: aroK (BF3285c1_0717).
6. Shikimate 3-phosphate <=> 5-O-(1-Carboxyvinyl)-3-phosphoshikimate. Phosphoenolpyruvate + Shikimate 3-phosphate <=> Orthophosphate + 5-O-(1-Carboxyvinyl)-3-phosphoshikimate (R03460, EC 2.5.1.19). Catalysed by 3-phosphoshikimate 1-carboxyvinyltransferase: aroA (BF3285c1_0900).
7. 5-O-(1-Carboxyvinyl)-3-phosphoshikimate <=> Chorismate. 5-O-(1-Carboxyvinyl)-3-phosphoshikimate <=> Chorismate + Orthophosphate (R01714, EC 4.2.3.5). Catalysed by chorismate synthase: aroC (BF3285c1_1319).

[Tryptophan biosynthesis, chorismate => tryptophan (module M00023, complete in this genome)]
1. Chorismate <=> Anthranilate. Chorismate + Ammonia <=> Anthranilate + Pyruvate + H2O (R00985, EC 4.1.3.27). Catalysed by anthranilate synthase: BF3285c1_0306. Alternatively: Chorismate + L-Glutamine <=> Anthranilate + Pyruvate + L-Glutamate (R00986, EC 4.1.3.27). Catalysed by anthranilate synthase: BF3285c1_0306.
2. Anthranilate <=> N-(5-Phospho-D-ribosyl)anthranilate. N-(5-Phospho-D-ribosyl)anthranilate + Diphosphate <=> Anthranilate + 5-Phospho-alpha-D-ribose 1-diphosphate (R01073, EC 2.4.2.18). Catalysed by anthranilate phosphoribosyltransferase: trpD (BF3285c1_1953).
3. N-(5-Phospho-D-ribosyl)anthranilate <=> 1-(2-Carboxyphenylamino)-1-deoxy-D-ribulose 5-phosphate (R03509, EC 5.3.1.24). Catalysed by phosphoribosylanthranilate isomerase: trpF (BF3285c1_0799).
4. 1-(2-Carboxyphenylamino)-1-deoxy-D-ribulose 5-phosphate <=> Indoleglycerol phosphate. 1-(2-Carboxyphenylamino)-1-deoxy-D-ribulose 5-phosphate <=> Indoleglycerol phosphate + CO2 + H2O (R03508, EC 4.1.1.48). Catalysed by indole-3-glycerol phosphate synthase: trpC (BF3285c1_1954).
5. Indoleglycerol phosphate <=> L-Tryptophan. L-Serine + Indoleglycerol phosphate <=> L-Tryptophan + D-Glyceraldehyde 3-phosphate + H2O (R02722, EC 4.2.1.20). Catalysed by tryptophan synthase alpha chain: trpA (BF3285c1_0796); tryptophan synthase beta chain: trpB (BF3285c1_0798).

[Glyoxylate cycle (module M00012, complete in this genome)]
1. Acetyl-CoA + Oxaloacetate <=> Citrate. Citrate + CoA <=> Acetyl-CoA + H2O + Oxaloacetate (R00351, EC 2.3.3.1). Catalysed by citrate synthase: gltA (BF3285c1_1960).
2. Citrate <=> cis-Aconitate. Citrate <=> cis-Aconitate + H2O (R01325, EC 4.2.1.3). Catalysed by aconitate hydratase: BF3285c1_0591.
3. cis-Aconitate <=> Isocitrate. Isocitrate <=> cis-Aconitate + H2O (R01900, EC 4.2.1.3). Catalysed by aconitate hydratase: BF3285c1_0591.
4. Isocitrate <=> Glyoxylate. Isocitrate <=> Succinate + Glyoxylate (R00479, EC 4.1.3.1). Catalysed by isocitrate/methylisocitrate lyase: aceA1 (BF3285c1_1246).
5. Acetyl-CoA + Glyoxylate <=> (S)-Malate. (S)-Malate + CoA <=> Acetyl-CoA + H2O + Glyoxylate (R00472, EC 2.3.3.9). Catalysed by malate synthase: glcB (BF3285c1_1209).
6. (S)-Malate <=> Oxaloacetate. (S)-Malate + NAD+ <=> Oxaloacetate + NADH + H+ (R00342, EC 1.1.1.37). Catalysed by malate dehydrogenase: mdh (BF3285c1_0615).

[Threonine biosynthesis, aspartate => homoserine => threonine (module M00018, complete in this genome)]
1. L-Aspartate <=> 4-Phospho-L-aspartate. ATP + L-Aspartate <=> ADP + 4-Phospho-L-aspartate (R00480, EC 2.7.2.4). Catalysed by aspartate kinase: BF3285c1_0998.
2. 4-Phospho-L-aspartate <=> L-Aspartate 4-semialdehyde. L-Aspartate 4-semialdehyde + Orthophosphate + NADP+ <=> 4-Phospho-L-aspartate + NADPH + H+ (R02291, EC 1.2.1.11). Catalysed by aspartate-semialdehyde dehydrogenase: asd (BF3285c2_0411).
3. L-Aspartate 4-semialdehyde <=> L-Homoserine. L-Homoserine + NAD+ <=> L-Aspartate 4-semialdehyde + NADH + H+ (R01773, EC 1.1.1.3). Catalysed by homoserine dehydrogenase: hom (BF3285c1_2084). Alternatively: L-Homoserine + NADP+ <=> L-Aspartate 4-semialdehyde + NADPH + H+ (R01775, EC 1.1.1.3). Catalysed by homoserine dehydrogenase: hom.
4. L-Homoserine <=> O-Phospho-L-homoserine. ATP + L-Homoserine <=> ADP + O-Phospho-L-homoserine (R01771, EC 2.7.1.39). Catalysed by homoserine kinase type II: thrB (BF3285c1_1368).
5. O-Phospho-L-homoserine <=> L-Threonine. O-Phospho-L-homoserine + H2O <=> L-Threonine + Orthophosphate (R01466, EC 4.2.3.1). Catalysed by threonine synthase: thrC (BF3285c1_0271).

[Leucine biosynthesis, 2-oxoisovalerate => 2-oxoisocaproate (module M00432, complete in this genome)]
1. 3-Methyl-2-oxobutanoic acid + Acetyl-CoA <=> alpha-Isopropylmalate. alpha-Isopropylmalate + CoA <=> Acetyl-CoA + 3-Methyl-2-oxobutanoic acid + H2O (R01213, EC 2.3.3.13). Catalysed by 2-isopropylmalate synthase: leuA (BF3285c1_0304), BF3285c1_1475, BF3285c1_1476, BF3285c1_1477.
2. alpha-Isopropylmalate <=> (2R,3S)-3-Isopropylmalate. alpha-Isopropylmalate <=> 2-Isopropylmaleate + H2O (R03968, EC 4.2.1.33). Catalysed by 3-isopropylmalate/(R)-2-methylmalate dehydratase large subunit: leuC (BF3285c1_0595); 3-isopropylmalate/(R)-2-methylmalate dehydratase small subunit: leuD (BF3285c2_0407). Then: (2R,3S)-3-Isopropylmalate <=> 2-Isopropylmaleate + H2O (R04001, EC 4.2.1.33). Catalysed by 3-isopropylmalate/(R)-2-methylmalate dehydratase large subunit: leuC; 3-isopropylmalate/(R)-2-methylmalate dehydratase small subunit: leuD.
3. (2R,3S)-3-Isopropylmalate => 4-Methyl-2-oxopentanoate. (2R,3S)-3-Isopropylmalate + NAD+ <=> (2S)-2-Isopropyl-3-oxosuccinate + NADH + H+ (R04426, EC 1.1.1.85). Catalysed by 3-isopropylmalate dehydrogenase: leuB (BF3285c2_0414). Then: 4-Methyl-2-oxopentanoate + CO2 <=> (2S)-2-Isopropyl-3-oxosuccinate (R01652). Non-enzymatic.

[Cysteine biosynthesis, serine => cysteine (module M00021, complete in this genome)]
1. L-Serine <=> O-Acetyl-L-serine. L-Serine + Acetyl-CoA <=> O-Acetyl-L-serine + CoA (R00586, EC 2.3.1.30). Catalysed by serine O-acetyltransferase: cysE (BF3285c1_2074).
2. O-Acetyl-L-serine + Hydrogen sulfide <=> L-Cysteine. O-Acetyl-L-serine + Hydrogen sulfide <=> L-Cysteine + Acetate (R00897, EC 2.5.1.47). Catalysed by cysteine synthase: BF3285c1_0652, BF3285c1_1866.

[Riboflavin biosynthesis, plants and bacteria, GTP => riboflavin/FMN/FAD (module M00125, partly present)]
1. GTP <=> 2,5-Diamino-6-(5-phospho-D-ribosylamino)pyrimidin-4(3H)-one. GTP + 4 H2O <=> Formate + 2,5-Diamino-6-(5-phospho-D-ribosylamino)pyrimidin-4(3H)-one + 2 Orthophosphate (R00425, EC 3.5.4.25). Catalysed by 3,4-dihydroxy 2-butanone 4-phosphate synthase / GTP cyclohydrolase II: ribAB (BF3285c1_1320).
2. 2,5-Diamino-6-(5-phospho-D-ribosylamino)pyrimidin-4(3H)-one <=> 5-Amino-6-(5'-phosphoribosylamino)uracil. 2,5-Diamino-6-(5-phospho-D-ribosylamino)pyrimidin-4(3H)-one + H2O <=> 5-Amino-6-(5'-phosphoribosylamino)uracil + Ammonia (R03459, EC 3.5.4.26). Catalysed by diaminohydroxyphosphoribosylaminopyrimidine deaminase / 5-amino-6-(5-phosphoribosylamino)uracil reductase: ribD (BF3285c1_1551).
3. 5-Amino-6-(5'-phosphoribosylamino)uracil <=> 5-Amino-6-(5'-phospho-D-ribitylamino)uracil. 5-Amino-6-(5'-phospho-D-ribitylamino)uracil + NADP+ <=> 5-Amino-6-(5'-phosphoribosylamino)uracil + NADPH + H+ (R03458, EC 1.1.1.193). Catalysed by diaminohydroxyphosphoribosylaminopyrimidine deaminase / 5-amino-6-(5-phosphoribosylamino)uracil reductase: ribD.
4. 5-Amino-6-(5'-phospho-D-ribitylamino)uracil <=> 5-Amino-6-(1-D-ribitylamino)uracil. Reaction R07280. No gene is listed for this step.
5. New starting compound: D-Ribulose 5-phosphate <=> L-3,4-Dihydroxybutan-2-one 4-phosphate. D-Ribulose 5-phosphate <=> L-3,4-Dihydroxybutan-2-one 4-phosphate + Formate (R07281, EC 4.1.99.12). Catalysed by 3,4-dihydroxy 2-butanone 4-phosphate synthase / GTP cyclohydrolase II: ribAB.
6. 5-Amino-6-(1-D-ribitylamino)uracil + L-3,4-Dihydroxybutan-2-one 4-phosphate <=> 6,7-Dimethyl-8-(D-ribityl)lumazine. 5-Amino-6-(1-D-ribitylamino)uracil + L-3,4-Dihydroxybutan-2-one 4-phosphate <=> 6,7-Dimethyl-8-(D-ribityl)lumazine + 2 H2O + Orthophosphate (R04457, EC 2.5.1.78). Catalysed by 6,7-dimethyl-8-ribityllumazine synthase: ribH (BF3285c1_1553), ribH (BF3285c2_0225).
7. 6,7-Dimethyl-8-(D-ribityl)lumazine <=> Riboflavin. 2 6,7-Dimethyl-8-(D-ribityl)lumazine <=> Riboflavin + 5-Amino-6-(1-D-ribitylamino)uracil (R00066, EC 2.5.1.9). Catalysed by riboflavin synthase: ribE (BF3285c1_1552).
8. Riboflavin <=> FMN. ATP + Riboflavin <=> ADP + FMN (R00549, EC 2.7.1.26). Catalysed by riboflavin kinase / FMN adenylyltransferase: ribF (BF3285c2_0874).
9. FMN <=> FAD. ATP + FMN <=> Diphosphate + FAD (R00161, EC 2.7.7.2). Catalysed by riboflavin kinase / FMN adenylyltransferase: ribF.

[Heme biosynthesis, plants and bacteria, glutamate => heme (module M00121, partly present)]
1. L-Glutamate <=> L-Glutamyl-tRNA(Glu). tRNA(Glu) + L-Glutamate + ATP <=> L-Glutamyl-tRNA(Glu) + Diphosphate + AMP (R05578, EC 6.1.1.17). Catalysed by glutamyl-tRNA synthetase: BF3285c1_1826, BF3285c1_1959.
2. L-Glutamyl-tRNA(Glu) <=> (S)-4-Amino-5-oxopentanoate. Reaction R04109. No gene is listed for this step.
3. (S)-4-Amino-5-oxopentanoate <=> 5-Aminolevulinate. Reaction R02272. No gene is listed for this step.
4. 5-Aminolevulinate <=> Porphobilinogen. 2 5-Aminolevulinate <=> Porphobilinogen + 2 H2O (R00036, EC 4.2.1.24). Catalysed by porphobilinogen synthase: hemB (BF3285c1_1544).
5. Porphobilinogen <=> Hydroxymethylbilane. 4 Porphobilinogen + H2O <=> Hydroxymethylbilane + 4 Ammonia (R00084, EC 2.5.1.61). Catalysed by hydroxymethylbilane synthase: hemC (BF3285c1_0984).
6. Hydroxymethylbilane <=> Uroporphyrinogen III. Hydroxymethylbilane <=> Uroporphyrinogen III + H2O (R03165, EC 4.2.1.75). Catalysed by uroporphyrinogen-III synthase: hemD (BF3285c1_0985).
7. Uroporphyrinogen III <=> Coproporphyrinogen III. Uroporphyrinogen III <=> Coproporphyrinogen III + 4 CO2 (R03197, EC 4.1.1.37). Catalysed by uroporphyrinogen decarboxylase: hemE (BF3285c1_0756).
8. Coproporphyrinogen III <=> Protoporphyrinogen IX. Coproporphyrinogen III + Oxygen <=> Protoporphyrinogen IX + 2 CO2 + 2 H2O (R03220, EC 1.3.3.3). Catalysed by coproporphyrinogen III oxidase: hemF (BF3285c1_0289). Alternatively: Coproporphyrinogen III + 2 S-Adenosyl-L-methionine <=> Protoporphyrinogen IX + 2 CO2 + 2 L-Methionine + 2 5'-Deoxyadenosine (R06895, EC 1.3.98.3). Catalysed by oxygen-independent coproporphyrinogen III oxidase: BF3285c1_1454, BF3285c2_0802.
9. Protoporphyrinogen IX => Protoporphyrin. Protoporphyrinogen IX + 3 Acceptor <=> Protoporphyrin + 3 Reduced acceptor (R12605, EC 1.3.99.-). Catalysed by protoporphyrinogen IX oxidase: BF3285c1_0755.
10. Protoporphyrin <=> Heme. Protoporphyrin + Fe2+ <=> Heme + 2 H+ (R00310, EC 4.98.1.1). Catalysed by protoporphyrin/coproporphyrin ferrochelatase: hemH (BF3285c2_0720).

[Lysine biosynthesis, DAP aminotransferase pathway, aspartate => lysine (module M00527, partly present)]
1. L-Aspartate <=> 4-Phospho-L-aspartate. Reaction R00480 (BF3285c1_0998), as in step 1 of module M00018.
2. 4-Phospho-L-aspartate <=> L-Aspartate 4-semialdehyde. Reaction R02291 (asd), as in step 2 of module M00018.
3. L-Aspartate 4-semialdehyde <=> (2S,4S)-4-Hydroxy-2,3,4,5-tetrahydrodipicolinate. L-Aspartate 4-semialdehyde + Pyruvate <=> (2S,4S)-4-Hydroxy-2,3,4,5-tetrahydrodipicolinate + H2O (R10147, EC 4.3.3.7). Catalysed by 4-hydroxy-tetrahydrodipicolinate synthase: BF3285c1_1446.
4. (2S,4S)-4-Hydroxy-2,3,4,5-tetrahydrodipicolinate <=> 2,3,4,5-Tetrahydrodipicolinate. 2,3,4,5-Tetrahydrodipicolinate + NAD+ + H2O <=> (2S,4S)-4-Hydroxy-2,3,4,5-tetrahydrodipicolinate + NADH + H+ (R04198, EC 1.17.1.8). Catalysed by 4-hydroxy-tetrahydrodipicolinate reductase: dapB (BF3285c2_0581). Alternatively: 2,3,4,5-Tetrahydrodipicolinate + NADP+ + H2O <=> (2S,4S)-4-Hydroxy-2,3,4,5-tetrahydrodipicolinate + NADPH + H+ (R04199, EC 1.17.1.8). Catalysed by 4-hydroxy-tetrahydrodipicolinate reductase: dapB.
5. 2,3,4,5-Tetrahydrodipicolinate <=> LL-2,6-Diaminoheptanedioate. Reaction R07613. No gene is listed for this step.
6. LL-2,6-Diaminoheptanedioate <=> meso-2,6-Diaminoheptanedioate (R02735, EC 5.1.1.7). Catalysed by diaminopimelate epimerase: dapF (BF3285c1_0619).
7. meso-2,6-Diaminoheptanedioate <=> L-Lysine. meso-2,6-Diaminoheptanedioate <=> L-Lysine + CO2 (R00451, EC 4.1.1.20). Catalysed by diaminopimelate decarboxylase: BF3285c1_0671.

[C5 isoprenoid biosynthesis, non-mevalonate pathway (module M00096, partly present)]
1. D-Glyceraldehyde 3-phosphate + Pyruvate <=> 1-Deoxy-D-xylulose 5-phosphate. Pyruvate + D-Glyceraldehyde 3-phosphate <=> 1-Deoxy-D-xylulose 5-phosphate + CO2 (R05636, EC 2.2.1.7). Catalysed by 1-deoxy-D-xylulose-5-phosphate synthase: dxs (BF3285c1_1328).
2. 1-Deoxy-D-xylulose 5-phosphate <=> 2-C-Methyl-D-erythritol 4-phosphate. Reaction R05688. No gene is listed for this step.
3. 2-C-Methyl-D-erythritol 4-phosphate <=> 4-(Cytidine 5'-diphospho)-2-C-methyl-D-erythritol. 2-C-Methyl-D-erythritol 4-phosphate + CTP <=> 4-(Cytidine 5'-diphospho)-2-C-methyl-D-erythritol + Diphosphate (R05633, EC 2.7.7.60). Catalysed by 2-C-methyl-D-erythritol 4-phosphate cytidylyltransferase / 2-C-methyl-D-erythritol 2,4-cyclodiphosphate synthase: ispDF (BF3285c1_1932).
4. 4-(Cytidine 5'-diphospho)-2-C-methyl-D-erythritol <=> 2-Phospho-4-(cytidine 5'-diphospho)-2-C-methyl-D-erythritol. 4-(Cytidine 5'-diphospho)-2-C-methyl-D-erythritol + ATP <=> 2-Phospho-4-(cytidine 5'-diphospho)-2-C-methyl-D-erythritol + ADP (R05634, EC 2.7.1.148). Catalysed by 4-diphosphocytidyl-2-C-methyl-D-erythritol kinase: ispE (BF3285c1_1289).
5. 2-Phospho-4-(cytidine 5'-diphospho)-2-C-methyl-D-erythritol <=> 2-C-Methyl-D-erythritol 2,4-cyclodiphosphate. 2-Phospho-4-(cytidine 5'-diphospho)-2-C-methyl-D-erythritol <=> 2-C-Methyl-D-erythritol 2,4-cyclodiphosphate + CMP (R05637, EC 4.6.1.12). Catalysed by 2-C-methyl-D-erythritol 4-phosphate cytidylyltransferase / 2-C-methyl-D-erythritol 2,4-cyclodiphosphate synthase: ispDF.
6. 2-C-Methyl-D-erythritol 2,4-cyclodiphosphate <=> 1-Hydroxy-2-methyl-2-butenyl 4-diphosphate. 2-C-Methyl-D-erythritol 2,4-cyclodiphosphate + 2 Reduced ferredoxin <=> 1-Hydroxy-2-methyl-2-butenyl 4-diphosphate + H2O + 2 Oxidized ferredoxin (R08689, EC 1.17.7.1). Catalysed by (E)-4-hydroxy-3-methylbut-2-enyl-diphosphate synthase: ispG (BF3285c1_1088). Alternatively: 1-Hydroxy-2-methyl-2-butenyl 4-diphosphate + H2O + Oxidized flavodoxin <=> 2-C-Methyl-D-erythritol 2,4-cyclodiphosphate + Reduced flavodoxin (R10859, EC 1.17.7.3). Catalysed by (E)-4-hydroxy-3-methylbut-2-enyl-diphosphate synthase: ispG.
7. 1-Hydroxy-2-methyl-2-butenyl 4-diphosphate <=> Isopentenyl diphosphate. 1-Hydroxy-2-methyl-2-butenyl 4-diphosphate + 2 Reduced ferredoxin + 2 H+ <=> Isopentenyl diphosphate + 2 Oxidized ferredoxin + H2O (R05884, EC 1.17.7.4). Catalysed by 4-hydroxy-3-methylbut-2-en-1-yl diphosphate reductase: ispH (BF3285c1_1367).
8. Isopentenyl diphosphate <=> Dimethylallyl diphosphate. Reaction R01123. No gene is listed for this step.

[Ubiquinone biosynthesis, O2-independent, prokaryotes, chorismate (+ polyprenyl-PP) => ubiquinol (module M00989, partly present)]
1. Chorismate <=> 4-Hydroxybenzoate. Reaction R01302. No gene is listed for this step.
2. 4-Hydroxybenzoate + all-trans-Polyprenyl diphosphate <=> 4-Hydroxy-3-polyprenylbenzoate. all-trans-Polyprenyl diphosphate + 4-Hydroxybenzoate <=> 4-Hydroxy-3-polyprenylbenzoate + Diphosphate (R05000, EC 2.5.1.39). Catalysed by 4-hydroxybenzoate polyprenyltransferase: BF3285c1_1307.
3. 4-Hydroxy-3-polyprenylbenzoate <=> 2-Polyprenylphenol. 2-Polyprenylphenol + CO2 <=> 4-Hydroxy-3-polyprenylbenzoate (R04985, EC 4.1.1.98). Catalysed by flavin prenyltransferase: BF3285c2_0965, BF3285c2_0966.
4. 2-Polyprenylphenol <=> 2-Polyprenyl-6-hydroxyphenol. 2-Polyprenylphenol + Prephenate + Acceptor <=> 2-Polyprenyl-6-hydroxyphenol + Phenylpyruvate + CO2 + Reduced acceptor (R13439, EC 1.97.1.15). Catalysed by 2-(all-trans-polyprenyl)phenol 6-hydroxylase (prephenate) UbiU: BF3285c2_0960; 2-(all-trans-polyprenyl)phenol 6-hydroxylase (prephenate) UbiV: BF3285c2_0959.
5. 2-Polyprenyl-6-hydroxyphenol <=> 2-Polyprenyl-6-methoxyphenol. 2-Polyprenyl-6-hydroxyphenol + S-Adenosyl-L-methionine <=> 2-Polyprenyl-6-methoxyphenol + S-Adenosyl-L-homocysteine (R08769, EC 2.1.1.222). Catalysed by 2-polyprenyl-6-hydroxyphenyl methylase / 3-demethylubiquinone-9 3-methyltransferase: ubiG (BF3285c1_0997).
6. 2-Polyprenyl-6-methoxyphenol <=> 2-Methoxy-6-all-trans-polyprenyl-1,4-benzoquinol. 2-Polyprenyl-6-methoxyphenol + Prephenate + Acceptor <=> 2-Methoxy-6-all-trans-polyprenyl-1,4-benzoquinol + Phenylpyruvate + CO2 + Reduced acceptor (R13440, EC 1.97.1.15). Catalysed by 2-(all-trans-polyprenyl)phenol 6-hydroxylase (prephenate) UbiU: BF3285c2_0960; 2-(all-trans-polyprenyl)phenol 6-hydroxylase (prephenate) UbiV: BF3285c2_0959.
7. 2-Methoxy-6-all-trans-polyprenyl-1,4-benzoquinol <=> 5-Methoxy-2-methyl-3-(all-trans-polyprenyl)benzene-1,4-diol. S-Adenosyl-L-methionine + 2-Methoxy-6-all-trans-polyprenyl-1,4-benzoquinol <=> S-Adenosyl-L-homocysteine + 5-Methoxy-2-methyl-3-(all-trans-polyprenyl)benzene-1,4-diol (R09737, EC 2.1.1.201). Catalysed by demethylmenaquinone methyltransferase / 2-methoxy-6-polyprenyl-1,4-benzoquinol methylase: ubiE (BF3285c2_0617).
8. 5-Methoxy-2-methyl-3-(all-trans-polyprenyl)benzene-1,4-diol <=> 3-Demethylubiquinol. 5-Methoxy-2-methyl-3-(all-trans-polyprenyl)benzene-1,4-diol + Prephenate + Acceptor <=> 3-Demethylubiquinol + Phenylpyruvate + CO2 + Reduced acceptor (R13441, EC 1.97.1.15). Catalysed by 2-(all-trans-polyprenyl)phenol 6-hydroxylase (prephenate) UbiU: BF3285c2_0960; 2-(all-trans-polyprenyl)phenol 6-hydroxylase (prephenate) UbiV: BF3285c2_0959.
9. 3-Demethylubiquinol <=> Ubiquinol. S-Adenosyl-L-methionine + 3-Demethylubiquinol <=> S-Adenosyl-L-homocysteine + Ubiquinol (R12657, EC 2.1.1.64). Catalysed by 2-polyprenyl-6-hydroxyphenyl methylase / 3-demethylubiquinone-9 3-methyltransferase: ubiG.

[Siroheme biosynthesis, glutamyl-tRNA => siroheme (module M00846, partly present)]
1. L-Glutamyl-tRNA(Glu) <=> (S)-4-Amino-5-oxopentanoate. Reaction R04109. No gene is listed for this step.
2. (S)-4-Amino-5-oxopentanoate <=> 5-Aminolevulinate. Reaction R02272. No gene is listed for this step.
3. 5-Aminolevulinate <=> Porphobilinogen. Reaction R00036 (hemB), as in step 4 of module M00121.
4. Porphobilinogen <=> Hydroxymethylbilane. Reaction R00084 (hemC), as in step 5 of module M00121.
5. Hydroxymethylbilane <=> Uroporphyrinogen III. Reaction R03165 (hemD), as in step 6 of module M00121.
6. Uroporphyrinogen III <=> Precorrin 2. 2 S-Adenosyl-L-methionine + Uroporphyrinogen III <=> 2 S-Adenosyl-L-homocysteine + Precorrin 2 (R03194, EC 2.1.1.107). Catalysed by uroporphyrin-III C-methyltransferase / precorrin-2 dehydrogenase / sirohydrochlorin ferrochelatase: BF3285c1_0503; uroporphyrin-III C-methyltransferase: BF3285c1_2109.
7. Precorrin 2 <=> Sirohydrochlorin. Precorrin 2 + NAD+ <=> Sirohydrochlorin + NADH + H+ (R03947, EC 1.3.1.76). Catalysed by uroporphyrin-III C-methyltransferase / precorrin-2 dehydrogenase / sirohydrochlorin ferrochelatase: BF3285c1_0503.
8. Sirohydrochlorin <=> Siroheme. Siroheme + 2 H+ <=> Fe2+ + Sirohydrochlorin (R02864, EC 4.99.1.4). Catalysed by uroporphyrin-III C-methyltransferase / precorrin-2 dehydrogenase / sirohydrochlorin ferrochelatase: BF3285c1_0503.

[Ornithine-ammonia cycle (module M00978, partly present)]
1. Ammonia <=> L-Glutamine. ATP + L-Glutamate + Ammonia <=> ADP + Orthophosphate + L-Glutamine (R00253, EC 6.3.1.2). Catalysed by glutamine synthetase: BF3285c1_1815, BF3285c2_0266, BF3285c2_0303.
2. L-Glutamine <=> Carbamoyl phosphate. 2 ATP + L-Glutamine + HCO3- + H2O <=> 2 ADP + Orthophosphate + L-Glutamate + Carbamoyl phosphate (R00575, EC 6.3.5.5). Catalysed by carbamoyl-phosphate synthase large subunit: carB (BF3285c1_0091); carbamoyl-phosphate synthase small subunit: BF3285c1_0086.
3. Carbamoyl phosphate <=> L-Citrulline. Carbamoyl phosphate + L-Ornithine <=> Orthophosphate + L-Citrulline (R01398, EC 2.1.3.3). Catalysed by ornithine carbamoyltransferase: BF3285c1_0377.
4. L-Citrulline <=> N-(L-Arginino)succinate. ATP + L-Citrulline + L-Aspartate <=> AMP + Diphosphate + N-(L-Arginino)succinate (R01954, EC 6.3.4.5). Catalysed by argininosuccinate synthase: argG (BF3285c1_0948).
5. N-(L-Arginino)succinate <=> L-Arginine. N-(L-Arginino)succinate <=> Fumarate + L-Arginine (R01086, EC 4.3.2.1). Catalysed by argininosuccinate lyase: BF3285c1_0669.
6. L-Arginine <=> CO2 + Ammonia. Reaction R13308. No gene is listed for this step.

[Phenylalanine biosynthesis, chorismate => phenylpyruvate => phenylalanine (module M00024, partly present)]
1. Chorismate <=> Prephenate (R01715, EC 5.4.99.5). Catalysed by chorismate mutase: BF3285c1_1045.
2. Prephenate <=> Phenylpyruvate. Prephenate <=> Phenylpyruvate + H2O + CO2 (R01373, EC 4.2.1.51). Catalysed by prephenate dehydratase: pheA (BF3285c1_0913).
3. Phenylpyruvate <=> L-Phenylalanine. L-Phenylalanine + 2-Oxoglutarate <=> Phenylpyruvate + L-Glutamate (R00694, EC 2.6.1.1, 2.6.1.9). Catalysed by aspartate aminotransferase: BF3285c1_0096; histidinol-phosphate aminotransferase: BF3285c1_0676, BF3285c1_1434.

[Pantothenate biosynthesis, valine/L-aspartate => pantothenate (module M00119, partly present)]
1. L-Valine <=> 3-Methyl-2-oxobutanoic acid. Reaction R01214 (BF3285c2_0200), as in step 5 of module M00019.
2. 3-Methyl-2-oxobutanoic acid <=> 2-Dehydropantoate. 5,10-Methylenetetrahydrofolate + 3-Methyl-2-oxobutanoic acid + H2O <=> Tetrahydrofolate + 2-Dehydropantoate (R01226, EC 2.1.2.11). Catalysed by 3-methyl-2-oxobutanoate hydroxymethyltransferase: panB (BF3285c1_0347).
3. 2-Dehydropantoate <=> (R)-Pantoate. Reaction R02472. No gene is listed for this step.
4. New starting compound: L-Aspartate <=> beta-Alanine. Reaction R00489. No gene is listed for this step.
5. (R)-Pantoate + beta-Alanine <=> Pantothenate. ATP + (R)-Pantoate + beta-Alanine <=> AMP + Diphosphate + Pantothenate (R02473, EC 6.3.2.1). Catalysed by pantoate--beta-alanine ligase: panC (BF3285c1_0348).

[C10-C20 isoprenoid biosynthesis, bacteria (module M00364, partly present)]
1. Dimethylallyl diphosphate + Isopentenyl diphosphate <=> Geranyl diphosphate. Dimethylallyl diphosphate + Isopentenyl diphosphate <=> Diphosphate + Geranyl diphosphate (R01658, EC 2.5.1.1). Catalysed by farnesyl diphosphate synthase: BF3285c1_1089.
2. Geranyl diphosphate + Isopentenyl diphosphate <=> trans,trans-Farnesyl diphosphate. Geranyl diphosphate + Isopentenyl diphosphate <=> Diphosphate + trans,trans-Farnesyl diphosphate (R02003, EC 2.5.1.10). Catalysed by farnesyl diphosphate synthase: BF3285c1_1089.
3. trans,trans-Farnesyl diphosphate + Isopentenyl diphosphate <=> Geranylgeranyl diphosphate. Reaction R02061. No gene is listed for this step.

[Further reactions]
Geranylgeranyl diphosphate <=> Prephytoene diphosphate. 2 Geranylgeranyl diphosphate <=> Diphosphate + Prephytoene diphosphate (R02065, EC 2.5.1.32). Catalysed by 15-cis-phytoene synthase: BF3285c1_1684.
Prephytoene diphosphate <=> 15-cis-Phytoene. Prephytoene diphosphate <=> Diphosphate + 15-cis-Phytoene (R04218, EC 2.5.1.32). Catalysed by 15-cis-phytoene synthase: BF3285c1_1684.
Acetyl-CoA <=> Acetoacetyl-CoA. 2 Acetyl-CoA <=> CoA + Acetoacetyl-CoA (R00238, EC 2.3.1.9). Catalysed by acetyl-CoA C-acetyltransferase: BF3285c1_1093, BF3285c2_0004, BF3285c2_0334, BF3285c2_1043.
trans-Anhydromevalonate 5-phosphate <=> Isopentenyl phosphate. trans-Anhydromevalonate 5-phosphate <=> Isopentenyl phosphate + CO2 (R12895, EC 4.1.1.126). Catalysed by flavin prenyltransferase: BF3285c2_0965, BF3285c2_0966.
(5S,6S)-6-Amino-5-hydroxycyclohexa-1,3-diene-1-carboxylate <=> (1R,6S)-6-Amino-5-oxocyclohex-2-ene-1-carboxylate (R09707, EC 5.3.3.17). Catalysed by trans-2,3-dihydro-3-hydroxyanthranilate isomerase: BF3285c1_2187.
Chorismate <=> Isochorismate (R01717, EC 5.4.4.2). Catalysed by isochorismate synthase: BF3285c2_0784.
2-Phosphoglycolate <=> Glycolate. 2-Phosphoglycolate + H2O <=> Glycolate + Orthophosphate (R01334, EC 3.1.3.18). Catalysed by phosphoglycolate phosphatase: BF3285c1_0398, BF3285c1_1812, cbbZ (BF3285c1_1819).
Glycolate + Oxygen <=> Glyoxylate + Hydrogen peroxide (R00475, EC 1.1.3.15). Catalysed by glycolate dehydrogenase FAD-linked subunit: BF3285c2_0857; glycolate dehydrogenase FAD-binding subunit: glcE (BF3285c2_0858); glycolate dehydrogenase iron-sulfur subunit: glcF (BF3285c2_0859).
Hydrogen peroxide <=> Oxygen. 2 Hydrogen peroxide <=> Oxygen + 2 H2O (R00009, EC 1.11.1.6). Catalysed by catalase: katA (BF3285c2_1009).
Glycine <=> L-Serine. 5,10-Methylenetetrahydrofolate + Glycine + H2O <=> Tetrahydrofolate + L-Serine (R00945, EC 2.1.2.1). Catalysed by glycine hydroxymethyltransferase: glyA (BF3285c1_1549).
Hydroxypyruvate <=> D-Glycerate. D-Glycerate + NAD+ <=> Hydroxypyruvate + NADH + H+ (R01388, EC 1.1.1.26, 1.1.1.81). Catalysed by glyoxylate reductase: BF3285c1_0865; glyoxylate/hydroxypyruvate reductase: BF3285c1_0878.
Hydroxypyruvate <=> D-Glycerate. D-Glycerate + NADP+ <=> Hydroxypyruvate + NADPH + H+ (R01392, EC 1.1.1.79, 1.1.1.81). Catalysed by glyoxylate/hydroxypyruvate reductase: BF3285c1_0878.
Glycine <=> Ammonia. Glycine + Tetrahydrofolate + NAD+ <=> 5,10-Methylenetetrahydrofolate + Ammonia + CO2 + NADH + H+ (R01221, EC 1.4.1.27). Catalysed by glycine cleavage system P protein (glycine dehydrogenase): gcvP (BF3285c2_0259); dihydrolipoyl dehydrogenase: BF3285c1_0607, BF3285c1_1937, BF3285c2_0072; glycine cleavage system T protein (aminomethyltransferase): BF3285c2_0261; glycine cleavage system H protein: gcvH (BF3285c2_0260).
Demethylmenaquinol <=> Menaquinol. Demethylmenaquinol + S-Adenosyl-L-methionine <=> Menaquinol + S-Adenosyl-L-homocysteine (R09736, EC 2.1.1.163). Catalysed by demethylmenaquinone methyltransferase / 2-methoxy-6-polyprenyl-1,4-benzoquinol methylase: ubiE.
2-Polyprenyl-6-methoxyphenol <=> 2-Methoxy-6-all-trans-polyprenyl-1,4-benzoquinol. 2-Polyprenyl-6-methoxyphenol + Oxygen <=> 2-Methoxy-6-all-trans-polyprenyl-1,4-benzoquinol + H2O (R12658, EC 1.14.13.-). Catalysed by 2-octaprenyl-6-methoxyphenol hydroxylase: BF3285c1_0971, BF3285c2_0105.
D-Fructose 6-phosphate <=> D-Mannose 6-phosphate. D-Mannose 6-phosphate <=> D-Fructose 6-phosphate (R00772, EC 5.3.1.8). Catalysed by mannose-1-phosphate guanylyltransferase / mannose-6-phosphate isomerase: BF3285c2_0999; mannose-6-phosphate isomerase: manA (BF3285c1_0222).
D-Mannose 6-phosphate <=> D-Mannose 1-phosphate (R01818, EC 5.4.2.8). Catalysed by phosphomannomutase: BF3285c1_0224, BF3285c2_1000.
D-Mannose 1-phosphate <=> GDP-mannose. GTP + D-Mannose 1-phosphate <=> Diphosphate + GDP-mannose (R00885, EC 2.7.7.13). Catalysed by mannose-1-phosphate guanylyltransferase: BF3285c1_0223; mannose-1-phosphate guanylyltransferase / mannose-6-phosphate isomerase: BF3285c2_0999.
Glycine <=> 5-Aminolevulinate. Succinyl-CoA + Glycine <=> 5-Aminolevulinate + CoA + CO2 (R00830, EC 2.3.1.37). Catalysed by 5-aminolevulinate synthase: hemA (BF3285c1_0359).
Anthraniloyl-CoA <=> 2-Methylquinolin-4-ol. Anthraniloyl-CoA + 2 Malonyl-CoA <=> 2-Methylquinolin-4-ol + 3 CO2 + 3 CoA (R12049, EC 2.3.1.-). Catalysed by acyl carrier protein: acpP (BF3285c1_1352).
Indoleglycerol phosphate <=> Indole. Indoleglycerol phosphate <=> Indole + D-Glyceraldehyde 3-phosphate (R02340, EC 4.2.1.20). Catalysed by tryptophan synthase alpha chain: trpA; tryptophan synthase beta chain: trpB.
L-Methionine <=> S-Adenosyl-L-methionine. Orthophosphate + Diphosphate + S-Adenosyl-L-methionine <=> ATP + L-Methionine + H2O (R00177, EC 2.5.1.6). Catalysed by S-adenosylmethionine synthetase: metK (BF3285c1_0846).
dTDP-glucose <=> dTDP-4-oxo-6-deoxy-D-glucose. dTDP-glucose <=> dTDP-4-oxo-6-deoxy-D-glucose + H2O (R06513, EC 4.2.1.46). Catalysed by dTDP-glucose 4,6-dehydratase: BF3285c2_0379.
dTDP-4-oxo-6-deoxy-D-glucose <=> dTDP-4-dehydro-beta-L-rhamnose (R06514, EC 5.1.3.13). Catalysed by dTDP-4-dehydrorhamnose 3,5-epimerase: rfbC (BF3285c2_1031).
L-Arogenate <=> L-Tyrosine. L-Arogenate + NAD+ <=> L-Tyrosine + CO2 + NADH + H+ (R00732, EC 1.3.1.43). Catalysed by cyclohexadieny/prephenate dehydrogenase: tyrC (BF3285c1_0677).
L-Arogenate <=> L-Phenylalanine. L-Arogenate <=> L-Phenylalanine + H2O + CO2 (R00691, EC 4.2.1.51). Catalysed by prephenate dehydratase: pheA.
L-Glutamate + L-Cysteine => gamma-L-Glutamyl-L-cysteine. ATP + L-Glutamate + L-Cysteine <=> ADP + Orthophosphate + gamma-L-Glutamyl-L-cysteine (R00894, EC 6.3.2.2). Catalysed by glutamate---cysteine ligase: BF3285c2_0297.
trans,trans-Farnesyl diphosphate <=> di-trans,poly-cis-Undecaprenyl diphosphate. trans,trans-Farnesyl diphosphate + 8 Isopentenyl diphosphate <=> di-trans,poly-cis-Undecaprenyl diphosphate + 8 Diphosphate (R06447, EC 2.5.1.31). Catalysed by undecaprenyl diphosphate synthase: uppS (BF3285c1_1969).
trans,trans-Farnesyl diphosphate <=> all-trans-Octaprenyl diphosphate. trans,trans-Farnesyl diphosphate + 5 Isopentenyl diphosphate <=> all-trans-Octaprenyl diphosphate + 5 Diphosphate (R09248, EC 2.5.1.90). Catalysed by octaprenyl-diphosphate synthase: BF3285c1_1295.
Acyl-carrier protein + Malonyl-CoA <=> Malonyl-[acyl-carrier protein]. Malonyl-CoA + Acyl-carrier protein <=> CoA + Malonyl-[acyl-carrier protein] (R01626, EC 2.3.1.39). Catalysed by [acyl-carrier-protein] S-malonyltransferase: fabD (BF3285c1_1350).
